One subsystem of AGORA2 Bdellovibrio bacteriovorus W, a genome-scale metabolic model of Bdellovibrio bacteriovorus W, version 2.01: 3 reactions and 5 genes.

- 2 proton + 2 superoxide → Hydrogen peroxide + O2 in the cytosol. Superoxide Dismutase (EC 1.15.1.1), encoded by BDW_RS13025 or BDW_RS01060.
- Hydrogen peroxide + Reduced thioredoxin → 2 Water + Oxidized thioredoxin in the cytosol. hydrogen peroxide reductase (thioredoxin) (EC 1.11.1.7), encoded by BDW_RS04435 or BDW_RS08965.
- 2 Hydrogen peroxide → 2 Water + O2 in the cytosol. Hydrogen-Peroxide:Hydrogen-Peroxide Oxidoreductase Ec:1.11.1.6, encoded by BDW_RS06345.

Subsystem: ROS detoxification